Homologous recombination - Mucilaginibacter sp. KACC 22063
KEGG pathway muci03440
Organism: Mucilaginibacter sp. KACC 22063 (Prokaryotes > Bacteria > Bacteroidota > Mucilaginibacter)
Genes are placed on KEGG's reference pathway by orthology. The organism may not use every step.
Only part of this genome's gene assignments is listed here.
Class: Genetic Information Processing > Replication and repair

Genes:
  pnp (PQ461_11910): polyribonucleotide nucleotidyltransferase [K00962; EC 2.7.7.8]
  dnaN (PQ461_16550): DNA polymerase III subunit beta [K02338; EC 2.7.7.7]
  recA (PQ461_04920): recombination protein RecA [K03553]
